Path2Models BMID000000140815: Arginine and proline metabolism
Organism: Haemophilus influenzae (strain 86-028NP)
24 reactions and 30 genes.
The model assigns no subsystems; reactions are grouped by the KEGG pathway of their KEGG reaction, so a group may be only a fragment of its pathway. Arrows are two-way because the pipeline did not curate directions.

1. Urea amidohydrolase (MNXR5297_i), EC 3.5.1.5
   2 H(+) + urea + H2O <=> CO(2) + 2 NH4(+)  (intracellular)
   Genes: NTHI0665 or NTHI0666 or NTHI0667 or MetaCyc_GJ89_627_MONOMER or MetaCyc_GJ89_628_MONOMER or MetaCyc_GJ89_629_MONOMER

2. ATP:carbamate phosphotransferase (MNXR1064_i), EC 2.7.2.2
   2 H(+) + carbamoyl phosphate(2-) + ADP <=> CO(2) + NH4(+) + ATP  (intracellular)
   Genes: NTHI0734 or MetaCyc_GJ89_699_MONOMER

3. Carbon-dioxide:ammonia ligase (ADP-forming,carbamate-phosphorylating) (MNXR6370_i), EC 6.3.4.16
   3 H(+) + carbamoyl phosphate(2-) + 2 ADP + phosphate <=> CO(2) + NH4(+) + H2O + 2 ATP  (intracellular)
   Genes: NTHI0734

4. urea-1-carboxylate amidohydrolase (MNXR681_i), EC 3.5.1.54
   3 H(+) + urea-1-carboxylate + H2O <=> 2 CO(2) + 2 NH4(+)  (intracellular)
   Genes: MetaCyc_GJ89_1880_MONOMER or MetaCyc_GJ89_1881_MONOMER

5. L-Glutamate:NADP+ oxidoreductase (deaminating) (MNXR33333_i), EC 1.4.1.13, 1.4.1.2, 1.4.1.3, 1.4.1.4
   H2O + NADP(+) + L-glutamate <=> H(+) + NH4(+) + 2-oxoglutarate + NADPH  (intracellular)
   Genes: NTHI0283 or NTHI1423 or MetaCyc_GJ89_266_MONOMER

6. L-erythro-4-hydroxyglutamate:2-oxoglutarate aminotransferase (MNXR59766_i), EC 2.6.1.1, 2.6.1.23
   2-oxoglutarate + 4-hydroxy-L-glutamate(1-) <=> L-glutamate + D-4-hydroxy-2-oxoglutarate  (intracellular)
   Genes: NTHI1423

7. D-4-Hydroxy-2-oxoglutarate glyoxylate-lyase (MNXR56317_i), EC 4.1.1.3, 4.1.2.14, 4.1.3.16
   pyruvate + glyoxylate <=> D-4-hydroxy-2-oxoglutarate  (intracellular)
   Genes: NTHI0055

8. D-Aspartate:2-oxoglutarate aminotransferase (MNXR59767_i), EC 2.6.1.21
   4-hydroxy-L-glutamate(1-) + oxaloacetate <=> D-4-hydroxy-2-oxoglutarate + D-aspartate(1-)  (intracellular)
   Genes: NTHI1423

9. L-Glutamate:ammonia ligase (ADP-forming) (MNXR32767_i), EC 6.3.1.2
   H(+) + L-glutamine zwitterion + ADP + phosphate <=> NH4(+) + ATP + L-glutamate  (intracellular)
   Genes: NTHI1036 or MetaCyc_GJ89_987_MONOMER

10. ATP:L-glutamate 5-phosphotransferase (MNXR32778_i), EC 2.7.2.11
   ATP + L-glutamate <=> L-gamma-glutamyl phosphate(2-) + ADP  (intracellular)
   Genes: NTHI1066 or MetaCyc_GJ89_1015_MONOMER

11. L-glutamate-5-semialdehyde:NADP+ 5-oxidoreductase (phosphorylating) (MNXR2454_i), EC 1.2.1.41
   H(+) + L-gamma-glutamyl phosphate(2-) + NADPH <=> L-glutamic 5-semialdehyde zwitterion + NADP(+) + phosphate  (intracellular)
   Genes: NTHI1926 or MetaCyc_GJ89_1777_MONOMER

12. R03314 (MNXR2453_i)
   H(+) + H2O + (S)-1-pyrroline-5-carboxylate <=> L-glutamic 5-semialdehyde zwitterion  (intracellular)

13. L-Proline:NADP+ 5-oxidoreductase (MNXR55820_i), EC 1.5.1.2
   2 H(+) + (S)-1-pyrroline-5-carboxylate + NADPH <=> L-proline + NADP(+)  (intracellular)
   Genes: NTHI0426 or MetaCyc_GJ89_400_MONOMER

14. trans-4-Hydroxy-L-proline:NADP+ 5-oxidoreductase (MNXR3012_i), EC 1.5.1.12, 1.5.1.2
   H(+) + H(+) + NADPH + 1-pyrroline-3-hydroxy-5-carboxylate <=> NADP(+) + trans-4-hydroxy-L-proline zwitterion  (intracellular)
   Genes: NTHI0426

15. trans-4-Hydroxy-L-proline:NAD+ 5-oxidoreductase (MNXR3011_i), EC 1.5.1.12, 1.5.1.2
   H(+) + H(+) + NADH(2-) + 1-pyrroline-3-hydroxy-5-carboxylate <=> NAD(+) + trans-4-hydroxy-L-proline zwitterion  (intracellular)
   Genes: NTHI0426

16. trans-4-Hydroxy-L-proline:(acceptor) oxidoreductase (MNXR59472_i), EC 1.5.-.-, 1.5.1.12, 1.5.99.8
   H(+) + FADH2 + 1-pyrroline-3-hydroxy-5-carboxylate <=> trans-4-hydroxy-L-proline zwitterion + FAD  (intracellular)
   Genes: NTHI0426

17. L-Proline:NAD+ 5-oxidoreductase (MNXR4062_i), EC 1.5.1.2, 1.5.99.8
   H(+) + H(+) + NADH(2-) + (S)-1-pyrroline-5-carboxylate <=> L-proline + NAD(+)  (intracellular)
   Genes: NTHI0426

18. L-glutamate:NAD+ oxidoreductase (deaminating) (MNXR32818_i), EC 1.4.1.2, 1.4.1.3, 1.4.1.4
   H2O + NAD(+) + L-glutamate <=> H(+) + NADH(2-) + NH4(+) + 2-oxoglutarate  (intracellular)
   Genes: NTHI0283 or NTHI1423

19. R07415 (MNXR2613_i), EC 1.4.3.-
   gamma-L-glutamylputrescinium(1+) + H2O + dioxygen <=> gamma-glutamyl-gamma-aminobutyraldehyde + NH4(+) + hydrogen peroxide  (intracellular)
   Genes: NTHI0627

20. L-Glutamine amidohydrolase (MNXR32746_i), EC 1.4.1.13, 1.4.7.1, 3.5.1.2, 3.5.1.38, 4.3.3.6, 6.3.5.4, 6.3.5.5
   H2O + L-glutamine zwitterion <=> NH4(+) + L-glutamate  (intracellular)
   Genes: NTHI1036 or MetaCyc_GJ89_1798_MONOMER

21. L-proline:(acceptor) oxidoreductase (MNXR56693_i), EC 1.5.99.8
   H(+) + AH2 + (S)-1-pyrroline-5-carboxylate <=> L-proline + an oxidized electron acceptor  (intracellular)
   Genes: NTHI0426

22. 2-(Nomega-L-arginino)succinate arginine-lyase (fumarate-forming) (MNXR782_i), EC 4.3.2.1
   L-argininium(1+) + fumarate(2-) <=> (N(omega)-L-arginino)succinate(1-)  (intracellular)
   Genes: NTHI0975 or MetaCyc_GJ89_933_MONOMER

23. L-Citrulline:L-aspartate ligase (AMP-forming) (MNXR783_i), EC 6.3.4.5
   H(+) + diphosphate(3-) + AMP + (N(omega)-L-arginino)succinate(1-) <=> L-citrulline zwitterion + ATP + L-aspartate(1-)  (intracellular)
   Genes: NTHI2034 or MetaCyc_GJ89_1877_MONOMER

24. Carbamoyl-phosphate:L-ornithine carbamoyltransferase (MNXR3940_i), EC 2.1.3.3
   H(+) + L-citrulline zwitterion + phosphate <=> L-ornithinium(1+) + carbamoyl phosphate(2-)  (intracellular)
   Genes: NTHI0733 or MetaCyc_GJ89_698_MONOMER

Genes: NTHI0665, NTHI0666, NTHI0667, MetaCyc_GJ89_627_MONOMER, MetaCyc_GJ89_628_MONOMER, MetaCyc_GJ89_629_MONOMER, NTHI0734, MetaCyc_GJ89_699_MONOMER, NTHI2034, MetaCyc_GJ89_1877_MONOMER, NTHI0975, MetaCyc_GJ89_933_MONOMER, NTHI0283, NTHI1423, MetaCyc_GJ89_266_MONOMER, NTHI1036, MetaCyc_GJ89_987_MONOMER, NTHI0733, MetaCyc_GJ89_698_MONOMER, NTHI0426, MetaCyc_GJ89_400_MONOMER, NTHI0055, NTHI1066, MetaCyc_GJ89_1015_MONOMER, NTHI1926, MetaCyc_GJ89_1777_MONOMER, NTHI0627, MetaCyc_GJ89_1798_MONOMER, MetaCyc_GJ89_1880_MONOMER, MetaCyc_GJ89_1881_MONOMER